Cardiolipin Biosynthesis CL(22:5(7Z,10Z,13Z,16Z,19Z)/16:1(9Z)/16:1(9Z)/14:0) (SMP0689885)

Organism: Rattus norvegicus
Category: Metabolite Pathway / Metabolic
Propagated by homology from SMP0236950

Description:
Cardiolipin (CL) is an important component of the inner mitochondrial membrane where it constitutes about 20% of the total lipid composition. It is essential for the optimal function of numerous enzymes that are involved in mitochondrial energy metabolism (Wikipedia). Cardiolipin biosynthesis occurs mainly in the mitochondria, but there also exists an alternative synthesis route for CDP-diacylglycerol that takes place in the endoplasmic reticulum. This second route may supplement this pathway. All membrane-localized enzymes are coloured dark green in the image. First, dihydroxyacetone phosphate (or glycerone phosphate) from glycolysis is used by the cytosolic enzyme glycerol-3-phosphate dehydrogenase [NAD(+)] to synthesize sn-glycerol 3-phosphate. Second, the mitochondrial outer membrane enzyme glycerol-3-phosphate acyltransferase esterifies an acyl-group to the sn-1 position of sn-glycerol 3-phosphate to form 1-acyl-sn-glycerol 3-phosphate (lysophosphatidic acid or LPA). Third, the enzyme 1-acyl-sn-glycerol-3-phosphate acyltransferase converts LPA into phosphatidic acid (PA or 1,2-diacyl-sn-glycerol 3-phosphate) by esterifying an acyl-group to the sn-2 position of the glycerol backbone. PA is then transferred to the inner mitochondrial membrane to continue cardiolipin synthesis. Fourth, magnesium-dependent phosphatidate cytidylyltransferase catalyzes the conversion of PA into CDP-diacylglycerol. Fifth, CDP-diacylglycerol--glycerol-3-phosphate 3-phosphatidyltransferase synthesizes phosphatidylglycerophosphate (PGP). Sixth, phosphatidylglycerophosphatase and protein-tyrosine phosphatase dephosphorylates PGP to form phosphatidylglycerol (PG). Last, cardiolipin synthase catalyzes the synthesis of cardiolipin by transferring a phosphatidyl group from a second CDP-diacylglycerol to PG. It requires a divalent metal cation cofactor.

References:
PMID 15057822, PMID 22673903, PMID 15489334, PMID 15632090